GCA_000828055.2 (dienerlab/2026_strain_course): methylerythritol phosphate pathway II
Organism: an organism or community that the file does not name
14 reactions and 10 genes.

reaction | equation | compartment | EC | gene rule | PMID
rxn03907_c0: CTP: 2-C-Methyl-D-erythritol 4-phosphate cytidylyltransferase | CTP + 2-C-methyl-D-erythritol4-phosphate ⇌ PPi + 4--cytidine5-diphospho-2-C-methyl-D-erythritol | cytosol | 2.7.7.60 | CP010523_2_987 | -
rxn03908_c0: ATP:4-(Cytidine 5'-diphospho)-2-C-methyl-D-erythritol 2-phosphotransferase | ATP + 4--cytidine5-diphospho-2-C-methyl-D-erythritol → H+ + ADP + 2-phospho-4--cytidine5-diphospho-2-C-methyl-D-erythritol | cytosol | 2.7.1.148 | CP010523_2_1958 | -
rxn03910_c0: 2-Phospho-4-(cytidine 5'-diphospho)-2-C-methyl-D-erythritol CMP-lyase (cyclizing) | 2-phospho-4--cytidine5-diphospho-2-C-methyl-D-erythritol → CMP + 2-C-methyl-D-erythritol2-4-cyclodiphosphate | cytosol | 4.6.1.12 | CP010523_2_988 | -
rxn06991_c0: (E)-4-hydroxy-3-methylbut-2-en-1-yl-diphosphate:protein-disulfide | 2-C-methyl-D-erythritol2-4-cyclodiphosphate + Protein dithiol → H2O + 1-Hydroxy-2-methyl-2-butenyl 4-diphosphate + Protein disulfide | cytosol | 1.17.7.1 | CP010523_2_1265 | -
rxn04113_c0: isopentenyl-diphosphate:NAD(P)+ oxidoreductase | H+ + NADPH + 1-Hydroxy-2-methyl-2-butenyl 4-diphosphate → H2O + NADP + Isopentenyldiphosphate | cytosol | 1.17.7.4 | CP010523_2_4357 | -
rxn00830_c0: Isopentenyl-diphosphate delta3-delta2-isomerase | Isopentenyldiphosphate ⇌ DMAPP | cytosol | 5.3.3.2 | CP010523_2_789 | -
rxn08352_c0: 1-hydroxy-2-methyl-2-(E)-butenyl 4-diphosphate reductase (dmpp) | H2O + NAD + DMAPP → H+ + NADH + 1-Hydroxy-2-methyl-2-butenyl 4-diphosphate | cytosol | 1.17.7.4 | CP010523_2_4357 | -
rxn04996_c0: dimethyallyl diphosphate:NADP+ oxidoreductase | H+ + NADPH + 1-Hydroxy-2-methyl-2-butenyl 4-diphosphate → H2O + NADP + DMAPP | cytosol | 1.17.7.4 | CP010523_2_4357 | -
rxn08756_c0: isopentenyl-diphosphate:NAD+ oxidoreductase | H+ + NADH + 1-Hydroxy-2-methyl-2-butenyl 4-diphosphate → H2O + NAD + Isopentenyldiphosphate | cytosol | 1.17.7.4 | CP010523_2_4357 | -
rxn26477_c0: (E)-4-hydroxy-3-methylbut-2-enyl-diphosphate synthase | 2 H+ + 2-C-methyl-D-erythritol2-4-cyclodiphosphate + 2 Reducedferredoxin → H2O + 1-Hydroxy-2-methyl-2-butenyl 4-diphosphate + 2 Oxidizedferredoxin | cytosol | 1.17.7.3 | CP010523_2_1265 | -
rxn03909_c0: 1-Deoxy-D-xylulose-5-phosphate pyruvate-lyase (carboxylating) | H+ + Pyruvate + Glyceraldehyde3-phosphate → CO2 + 1-deoxy-D-xylulose5-phosphate | cytosol | 2.2.1.7 | CP010523_2_4009 | -
rxn03958_c0: 1-Deoxy-D-xylulose-5-phosphate isomeroreductase | NADP + 2-C-methyl-D-erythritol4-phosphate ⇌ H+ + NADPH + 1-deoxy-D-xylulose5-phosphate | cytosol | 1.1.1.267 | CP010523_2_4187 | -
rxn11409_c0: dTDP-4-amino-4,6-dideoxy-D-glucose acetyltransferase | Acetyl-CoA + dTDP-4-amino-4,6-dideoxy-D-galactose → H+ + CoA + dTDP-4-acetamido-4,6-dideoxy-D-galactose | cytosol | 2.3.1.39 | CP010523_2_3286 or CP010523_2_4931 or CP010523_2_988 | -
rxn13773_c0: Isopentenyl phosphate isomerase | Isopentenyl phosphate ⇌ DMAP | cytosol | 5.3.3.2 | CP010523_2_789 | -